# De Novo Triacylglycerol Biosynthesis TG(22:0/i-20:0/16:0) (SMP0036716, PW037618)

Organism: Homo sapiens
Category: Metabolic

## Description
A triglyceride (TG, triacylglycerol, TAG, or triacylglyceride) is an ester derived from glycerol and three fatty acids. Triglycerides are the main constituents of body fat in humans and other animals, as well as vegetable fat. They are also present in the blood to enable the bidirectional transference of adipose fat and blood glucose from the liver, and are a major component of human skin oils. (Wikipedia) De novo biosynthesis of triglycerides is also known as the phosphatidic acid pathway, and it is mainly associated with the liver and adipose tissue. All membrane-localized enzymes are coloured dark green in the image. First, dihydroxyacetone phosphate (or glycerone phosphate) from glycolysis is used by the cytosolic enzyme glycerol-3-phosphate dehydrogenase [NAD(+)] to synthesize sn-glycerol 3-phosphate. Second, the mitochondrial outer membrane enzyme glycerol-3-phosphate acyltransferase esterifies an acyl-group to the sn-1 position of sn-glycerol 3-phosphate to form 1-acyl-sn-glycerol 3-phosphate (lysophosphatidic acid or LPA). The next three steps are localized to the endoplasmic reticulum membrane. The enzyme 1-acyl-sn-glycerol-3-phosphate acyltransferase converts LPA into phosphatidic acid (1,2-diacyl-sn-glycerol 3-phosphate) by esterifying an acyl-group to the sn-2 position of the glycerol backbone. Next, magnesium-dependent phosphatidate phosphatase catalyzes the conversion of phosphatidic acid into diacylglycerol. Last, the enzyme diacylglycerol O-acyltransferase synthesizes triacylglycerol from diacylglycerol and a fatty acyl-CoA.

## Proteins
Glycerol-3-phosphate acyltransferase 1, mitochondrial (GPAM, Q9HCL2); Glycerol-3-phosphate dehydrogenase [NAD(+)], cytoplasmic (GPD1, P21695); 1-acyl-sn-glycerol-3-phosphate acyltransferase alpha (AGPAT1, Q99943); Diacylglycerol O-acyltransferase 1 (DGAT1, O75907); Phosphatidate phosphatase LPIN1 (LPIN1, Q14693)

## Metabolites
Coenzyme A; DG(22:0/i-20:0/0:0); Dihydroxyacetone phosphate; Docosanoyl-CoA; Glycerol 3-phosphate; Hydrogen Ion; Isoeicosanoyl-CoA; LPA(22:0/0:0); NAD; NADH; PA(22:0/i-20:0); Palmityl-CoA; Phosphate; TG(22:0/i-20:0/16:0); Water

## Reactions and transport
1. NADH + Dihydroxyacetone phosphate + Hydrogen Ion => NAD + Glycerol 3-phosphate; catalysed by Glycerol-3-phosphate dehydrogenase [NAD(+)], cytoplasmic (GPD1)
2. Docosanoyl-CoA + Glycerol 3-phosphate => Coenzyme A + LPA(22:0/0:0); catalysed by Glycerol-3-phosphate acyltransferase 1, mitochondrial (GPAM)
3. Isoeicosanoyl-CoA + LPA(22:0/0:0) => Coenzyme A + PA(22:0/i-20:0); catalysed by 1-acyl-sn-glycerol-3-phosphate acyltransferase alpha (AGPAT1)
4. Water + PA(22:0/i-20:0) => DG(22:0/i-20:0/0:0) + Phosphate; catalysed by Phosphatidate phosphatase LPIN1 (LPIN1)
5. Palmityl-CoA + DG(22:0/i-20:0/0:0) => Coenzyme A + TG(22:0/i-20:0/16:0); catalysed by Diacylglycerol O-acyltransferase 1 (DGAT1)

## Linked pathways
Glycolysis via Dihydroxyacetone phosphate

## References
PMID 18238778, PMID 21873652, PMID 16214399, PMID 8944226, PMID 24549054, PMID 7772607, PMID 14702039, PMID 17974005